Generic genome-scale metabolic model of Homo sapiens (QuantitativeBiology/ai-hackathon-humangem): Tricarboxylic acid cycle and glyoxylate/dicarboxylate metabolism
Organism: Homo sapiens
34 reactions and 44 genes.

reaction | equation | compartment | EC | gene rule | PMID
MAR01453: Hydroxypyruvate Reductase (NADH) | H+ + hydroxypyruvate + NADH -> NAD+ + (S)-Glycerate | cytosol | 1.1.1.27 | LDHA or LDHB | 5635456, 16198644, 196642
MAR04141: (S)-malate:NAD+ oxidoreductase | H+ + NADH + OAA <-> malate + NAD+ | mitochondria | 1.1.1.37 | MDH2 | 6625603, 7305925
MAR04410: (S)-malate hydro-lyase (fumarate-forming) | fumarate + H2O <-> malate | mitochondria | 4.2.1.2 | FH | 7287666
MAR04145: acetyl-CoA:oxaloacetate C-acetyltransferase (thioester-hydrolysing) | acetyl-CoA + H2O + OAA -> citrate + CoA + H+ | mitochondria | 2.3.3.1, 2.3.3.3 | CS | 12549038
MAR04458: citrate hydro-lyase (cis-aconitate-forming) | cis-aconitate + H2O <-> citrate | mitochondria | 4.2.1.3 | ACO2 | 15263083, 16511074
MAR04149: ATP citrate lyase (citrate) | ATP + citrate + CoA -> acetyl-CoA + ADP + OAA + Pi | cytosol | 2.3.3.8 | ACLY | 1371749, 7417478
MAR04139: (S)-malate:NAD+ oxidoreductase | H+ + NADH + OAA <-> malate + NAD+ | cytosol | 1.1.1.37 | MDH1 or MDH1B | 6625603, 7305925
MAR04408: (S)-malate hydro-lyase (fumarate-forming) | fumarate + H2O <-> malate | cytosol | 4.2.1.2 | FH | 7287666
MAR04454: citrate hydroxymutase | citrate <-> isocitrate | cytosol | 4.2.1.3 | ACO1 | 15263083, 16511074
MAR00710: Isocitrate:NADP+ oxidoreductase (decarboxylating) | isocitrate + NADP+ <-> AKG + CO2 + NADPH | cytosol | 1.1.1.42 | IDH1 | 10521434, 15173171
MAR04465: D-glycerate:NADP+ 2-oxidoreductase | H+ + hydroxypyruvate + NADPH -> glycerate + NADP+ | cytosol | 1.1.1.79, 1.1.1.81 | GRHPR | 2689175, 4835376, 8120891, 9463747
MAR08781: ATP:(R)-glycerate 2-phosphotransferase | ATP + glycerate -> 2-phospho-D-glycerate + ADP + H+ | cytosol | - | - | -
MAR04589: isocitrate hydro-lyase (cis-aconitate-forming) | cis-aconitate + H2O <-> isocitrate | mitochondria | 4.2.1.3 | ACO2 | 15263083, 16511074
MAR03957: isocitrate:NAD+ oxidoreductase (decarboxylating) | isocitrate + NAD+ -> AKG + CO2 + NADH | mitochondria | 1.1.1.41 | IDH3G and IDH3B and IDH3A | -
MAR03958: Isocitrate:NADP+ oxidoreductase (decarboxylating) | isocitrate + NADP+ <-> AKG + CO2 + NADPH | mitochondria | 1.1.1.42 | IDH2 | -
MAR04209: oxoglutarate dehydrogenase (succinyl-transferring) (AKG) | AKG + H+ + thiamin-PP -> 3-carboxy-1-hydroxypropyl-ThPP + CO2 | mitochondria | 1.2.4.2 | OGDH or DHTKD1 | 10676873, 3207422, 32160276
MAR06413: oxoglutarate dehydrogenase (succinyl-transferring) | 3-carboxy-1-hydroxypropyl-ThPP + lipoamide -> S-succinyldihydrolipoamide + thiamin-PP | mitochondria | 1.2.4.2 | OGDH or DHTKD1 | 10676873, 32160276
MAR06414: succinyl-CoA:enzyme N6-(dihydrolipoyl)lysine S-succinyltransferase | CoA + S-succinyldihydrolipoamide <-> dihydrolipoamide + succinyl-CoA | mitochondria | 2.3.1.61 | DLST | 8076640, 9620315, 32160276
MAR03787: succinyl-CoA:acetoacetate CoA-transferase | acetoacetate + succinyl-CoA -> acetoacetyl-CoA + succinate | mitochondria | 2.8.3.5 | OXCT1 or OXCT2 | 8751852
MAR04147: Succinate:CoA ligase (GDP-forming) | CoA + GTP + succinate <-> GDP + Pi + succinyl-CoA | mitochondria | 6.2.1.4 | (SUCLG1 and SUCLG2) or (SUCLA2 and SUCLG1) | 2943604, 3422742, 3956747, 9765291
MAR04152: Succinate:CoA ligase (ADP-forming) | ADP + Pi + succinyl-CoA <-> ATP + CoA + succinate | mitochondria | 6.2.1.5 | (SUCLG1 and SUCLG2) or (SUCLA2 and SUCLG1) | 2943604, 3956747, 9765291
MAR04652: succinate:quinone oxidoreductase | fumarate + ubiquinol <-> succinate + ubiquinone | mitochondria | 1.3.5.1 | SDHA and SDHB and SDHC and SDHD | 2843227
MAR07706: glycolate:oxygen 2-oxidoreductase | FAD + glycolate -> FADH2 + glyoxalate | peroxisome | 1.1.3.15 | HAO1 | -
MAR07704: Glyoxylate:oxygen oxidoreductase | FAD + glyoxalate + H2O -> FADH2 + H+ + oxalate | peroxisome | 1.1.3.15 | HAO1 | -
MAR08772: ketohexokinase (D-xylulose) | ATP + D-xylulose -> ADP + D-xylulose-1-phosphate + H+ | cytosol | 2.7.1.3 | KHK | -
MAR08773: D-xylulose 1-phosphate glycolaldehyde-lyase (glycerone-phosphate-forming) | D-xylulose-1-phosphate <-> DHAP + glycolaldehyde | cytosol | 4.1.2.13 | ALDOC or ALDOB or ALDOA | -
MAR08775: glycolaldehyde:NAD+ oxidoreductase | glycolaldehyde + H2O + NAD+ -> glycolate + 2 H+ + NADH | cytosol | 1.2.1.4, 1.2.1.5 | ALDH3B1 or ALDH3A2 or ALDH3A1 or ALDH3B2 or ALDH9A1 or ALDH7A1 | -
MAR08774: hydroxypyruvate carboxy-lyase (glycolaldehyde-forming) | H+ + hydroxypyruvate -> CO2 + glycolaldehyde | cytosol | - | - | -
MAR08777: hydroxypyruvate carboxy-lyase (glycolaldehyde-forming) | H+ + hydroxypyruvate -> CO2 + glycolaldehyde | mitochondria | - | - | -
MAR08778: glycolaldehyde:NAD+ oxidoreductase | glycolaldehyde + H2O + NAD+ -> glycolate + 2 H+ + NADH | mitochondria | 1.2.1.3 | ALDH2 or ALDH1B1 or ALDH9A1 or ALDH7A1 | -
MAR08779: glycolate:NADP+ oxidoreductase | glyoxalate + H+ + NADPH -> glycolate + NADP+ | mitochondria | 1.1.1.79 | GRHPR | -
MAR08780: L-lactate dehydrogenase (glyoxalate) | glyoxalate + H2O + NAD+ -> 2 H+ + NADH + oxalate | cytosol | 1.1.1.27 | LDHA or LDHB or LDHC or LDHAL6A or LDHAL6B | -
MAR08782: D-Glycerate:NAD+ 2-oxidoreductase | H+ + hydroxypyruvate + NADH -> glycerate + NAD+ | cytosol | 1.1.1.79, 1.1.1.81 | GRHPR | -
MAR08981: Malate Dehydrogenase, Peroxisomal | malate + NAD+ <-> H+ + NADH + OAA | peroxisome | - | - | 17173541